iFF708 (Sophlechim/Modelagem-in-silico-de-plataformas-microbianas-em-escala-gen-mica): Sphingoglycolipid metabolism
Organism: Saccharomyces cerevisiae S288C
18 reactions and 14 genes.

- palmitoyl-CoA_C37H66N7O17P3S + L-serine_C3H7NO3 → 3-dehydrosphinganine_C18H37NO2 + coenzyme A_C21H36N7O16P3S + CO2_CO2 in the cytosol. Serine palmitoyltransferase 1 (EC 2.3.1.50), encoded by LCB1 [YMR296C].
- NADPH_C21H30N7O17P3 + 3-dehydrosphinganine_C18H37NO2 → NADP(+)_C21H28N7O17P3 + sphinganine_C18H39NO2 in the cytosol. 3-ketodihydrosphingosine reductase TSC10 (EC 1.1.1.102), encoded by TSC10 [YBR265W].
- ATP_C10H16N5O13P3 + sphinganine_C18H39NO2 → ADP_C10H15N5O10P2 + sphinganine 1-phosphate_C18H40NO5P in the cytosol. Sphingoid long chain base kinase 5 (EC 2.7.1.91), encoded by LCB5 [YLR260W].
- sphinganine 1-phosphate_C18H40NO5P → phosphate_H3O4P + sphinganine_C18H39NO2 in the cytosol. Sphingosine-1-phosphate phosphatase 1 (EC 3.1.3.-), encoded by LCB3 [YJL134W].
- ATP_C10H16N5O13P3 + sphinganine_C18H39NO2 → ADP_C10H15N5O10P2 + sphinganine 1-phosphate_C18H40NO5P in the cytosol. Sphingoid long chain base kinase 4 (EC 2.7.1.91), encoded by LCB4 [YOR171C].
- sphinganine 1-phosphate_C18H40NO5P → phosphate_H3O4P + sphinganine_C18H39NO2 in the cytosol. Dihydrosphingosine 1-phosphate phosphatase (EC 3.1.3.-), encoded by YSR3 [YKR053C].
- NADPH_C21H30N7O17P3 + oxygen + sphinganine_C18H39NO2 → phytosphingosine_C18H39NO3 + NADP(+)_C21H28N7O17P3 in the cytosol. Sphingolipid C4-hydroxylase SUR2 (EC 1.-.-.-), encoded by SUR2 [YDR297W].
- phytosphingosine_C18H39NO3 + ATP_C10H16N5O13P3 → phytosphingosine 1-phosphate_C18H40NO6P + ADP_C10H15N5O10P2 in the cytosol. Sphingoid long chain base kinase 5 (EC 2.7.1.91), encoded by LCB5 [YLR260W].
- phytosphingosine_C18H39NO3 + C260-CoA → coenzyme A_C21H36N7O16P3S + Ceramide-2 in the cytosol. Ceramide synthase, no gene assigned.
- NADPH_C21H30N7O17P3 + oxygen + Ceramide-2 → NADP(+)_C21H28N7O17P3 + Ceramide-3 in the cytosol. Inositolphosphorylceramide-B C-26 hydroxylase (EC 1.-.-.-), encoded by SCS7 [YMR272C].
- 1-phosphatidyl-1D-myo-inositols_C11H17O13PR2 + Ceramide-3 → inositol-phosphoryl-ceramide in the cytosol. Aureobasidin A resistance protein, encoded by AUR1 [YKL004W].
- GDP-mannose_C16H25N5O16P2 + inositol-phosphoryl-ceramide → mannose-inositol-P-ceramide in the cytosol. Mannosyl phosphorylinositol ceramide synthase regulatory protein CSG2, encoded by CSG2 [YBR036C].
- mannose-inositol-P-ceramide + 1-phosphatidyl-1D-myo-inositols_C11H17O13PR2 → inositol-mannose-P-inositol-P-ceramide in the cytosol. Inositolphosphotransferase 1 (EC 2.-.-.-), encoded by IPT1 [YDR072C].
- GDP-mannose_C16H25N5O16P2 + inositol-phosphoryl-ceramide → mannose-inositol-P-ceramide in the cytosol. Mannosyl phosphorylinositol ceramide synthase SUR1 (EC 2.4.-.-), encoded by SUR1 [YPL057C].
- phytosphingosine_C18H39NO3 + C240-CoA → coenzyme A_C21H36N7O16P3S + Ceramide-2 in the cytosol. Ceramide synthase, no gene assigned.
- phytosphingosine_C18H39NO3 + ATP_C10H16N5O13P3 → phytosphingosine 1-phosphate_C18H40NO6P + ADP_C10H15N5O10P2 in the cytosol. Sphingoid long chain base kinase 4 (EC 2.7.1.91), encoded by LCB4 [YOR171C].
- sphinganine 1-phosphate_C18H40NO5P → C16 aldehydes + ethanolamine phosphate_C2H8NO4P in the cytosol. Sphingosine-1-phosphate lyase (EC 4.1.2.27), encoded by DPL1 [YDR294C].
- palmitoyl-CoA_C37H66N7O17P3S + L-serine_C3H7NO3 → 3-dehydrosphinganine_C18H37NO2 + coenzyme A_C21H36N7O16P3S + CO2_CO2 in the cytosol. Serine palmitoyltransferase 2 (EC 2.3.1.50), encoded by LCB2 [YDR062W].

Genes: TSC10, CSG2, AUR1, LCB5, IPT1, LCB1, LCB3, LCB2, YSR3, DPL1, LCB4, SCS7, SUR2, SUR1